Histidine metabolism in Ligilactobacillus salivarius
Subsystem of Lactobacillus salivarius strain CCuG45735 (Tjmoutinho/Lactobacillus), a genome-scale metabolic model of Ligilactobacillus salivarius. It holds 4 reactions and 4 genes.
The model file names no subsystems; reactions are grouped by the subsystem or pathway that their identifiers have in BiGG, VMH, KEGG or MetaCyc, so a group may be only a fragment of its pathway.

1. N-Formyl-L-aspartate amidohydrolase (rxn00376_c), EC 3.5.1.15, 3.5.1.8
   H2O + N-Formyl-L-aspartate ⇌ L-Aspartate + Formate  (cytosol)
   Genes: 1624__SBML_DOT?SBML_DOT__peg_._1367

2. N-Formimino-L-glutamate formiminohydrolase (rxn01639_c), EC 3.5.3.8
   L-Glutamate + Formamide → H2O + N-Formimino-L-glutamate  (cytosol)
   Genes: 1624__SBML_DOT?SBML_DOT__peg_._516

3. 5-Formiminotetrahydrofolate:L-glutamate N-formiminotransferase (rxn01641_c), EC 2.1.2.5
   L-Glutamate + 5-Formiminotetrahydrofolate ⇌ Tetrahydrofolate + N-Formimino-L-glutamate  (cytosol)
   Genes: 1624__SBML_DOT?SBML_DOT__peg_._459

4. D-erythro-1-(Imidazol-4-yl)glycerol 3-phosphate hydro-lyase (rxn02473_c), EC 4.2.1.19
   D-erythro-imidazol-glycerol-phosphate → H2O + imidazole acetol-phosphate  (cytosol)
   Genes: 1624__SBML_DOT?SBML_DOT__peg_._920

Genes: 1624__SBML_DOT?SBML_DOT__peg_._1367, 1624__SBML_DOT?SBML_DOT__peg_._516, 1624__SBML_DOT?SBML_DOT__peg_._920, 1624__SBML_DOT?SBML_DOT__peg_._459